De Novo Triacylglycerol Biosynthesis TG(18:2(9Z,12Z)/18:0/22:6(4Z,7Z,10Z,13Z,16Z,19Z)) (SMP0167285)

Organism: Rattus norvegicus
Category: Metabolite Pathway / Metabolic
Propagated by homology from SMP0016091

Summary
A triglyceride (TG, triacylglycerol, TAG, or triacylglyceride) is an ester derived from glycerol and three fatty acids. Triglycerides are the main constituents of body fat in humans and other animals, as well as vegetable fat. They are also present in the blood to enable the bidirectional transference of adipose fat and blood glucose from the liver, and are a major component of human skin oils. (Wikipedia) De novo biosynthesis of triglycerides is also known as the phosphatidic acid pathway, and it is mainly associated with the liver and adipose tissue. All membrane-localized enzymes are coloured dark green in the image. First, dihydroxyacetone phosphate (or glycerone phosphate) from glycolysis is used by the cytosolic enzyme glycerol-3-phosphate dehydrogenase [NAD(+)] to synthesize sn-glycerol 3-phosphate. Second, the mitochondrial outer membrane enzyme glycerol-3-phosphate acyltransferase esterifies an acyl-group to the sn-1 position of sn-glycerol 3-phosphate to form 1-acyl-sn-glycerol 3-phosphate (lysophosphatidic acid or LPA). The next three steps are localized to the endoplasmic reticulum membrane. The enzyme 1-acyl-sn-glycerol-3-phosphate acyltransferase converts LPA into phosphatidic acid (1,2-diacyl-sn-glycerol 3-phosphate) by esterifying an acyl-group to the sn-2 position of the glycerol backbone. Next, magnesium-dependent phosphatidate phosphatase catalyzes the conversion of phosphatidic acid into diacylglycerol. Last, the enzyme diacylglycerol O-acyltransferase synthesizes triacylglycerol from diacylglycerol and a fatty acyl-CoA.

Reactions among these elements
1. Dihydroxyacetone phosphate + NADH => Glycerol 3-phosphate + NAD; catalysed by Glycerol-3-phosphate dehydrogenase [NAD(+)], cytoplasmic
2. Linoleoyl-CoA + Glycerol 3-phosphate => Coenzyme A + LysoPA(18:2(9Z,12Z)/0:0); catalysed by Glycerol-3-phosphate acyltransferase (Gpat2), glycerol-3-phosphate acyltransferase
3. LysoPA(18:2(9Z,12Z)/0:0) + Stearoyl-CoA => Coenzyme A + PA(18:2(9Z,12Z)/18:0); catalysed by 1-Acyl-sn-glycerol-3-phosphate acyltransferase
4. PA(18:2(9Z,12Z)/18:0) + Water => DG(18:2(9Z,12Z)/18:0/0:0) + Phosphate; catalysed by Phosphatidate phosphatase
5. DG(18:2(9Z,12Z)/18:0/0:0) + Docosahexaenoyl-CoA => TG(18:2(9Z,12Z)/18:0/22:6(4Z,7Z,10Z,13Z,16Z,19Z))[iso6] + Coenzyme A; catalysed by Diacylglycerol O-acyltransferase

Proteins
Glycerol-3-phosphate dehydrogenase [NAD(+)], cytoplasmic (Gpd1, Q5I0F4)

Metabolites
Coenzyme A; DG(18:2(9Z,12Z)/18:0/0:0); Dihydroxyacetone phosphate; Docosahexaenoyl-CoA; Glycerol 3-phosphate; Hydrogen Ion; Linoleoyl-CoA; LysoPA(18:2(9Z,12Z)/0:0); NAD; NADH; PA(18:2(9Z,12Z)/18:0); Phosphate; Stearoyl-CoA; TG(18:2(9Z,12Z)/18:0/22:6(4Z,7Z,10Z,13Z,16Z,19Z))[iso6]; Water

References
PMID 15057822, PMID 22673903